Cholesterol metabolism in Mus musculus (part 2 of 2)
Subsystem of ftINIT_iMiceBrain (BaloniLab/iMiceBrain), a genome-scale metabolic model of Mus musculus. It holds 221 reactions and 34 genes.

- Cholesterol + Phosphatidylcholine → Cholesterol Ester + 1-Myristoylglycerophosphocholine in the extracellular. Lecithin-Cholesterol Acyltransferase, Formation of 1-Myristoylglycerophosphocholine, encoded by Lcat.
- Cholesterol + Phosphatidylcholine → Cholesterol Ester + 1-Oleoylglycerophosphocholine (Delta 9) in the extracellular. Lecithin-Cholesterol Acyltransferase, Formation of 1-Oleoylglycerophosphocholine (Delta 9), encoded by Lcat.
- Cholesterol + Phosphatidylethanolamine → Cholesterol Ester + 1-Oleoylglycerophosphoethanolamine (Delta 9) in the extracellular. Lecithin-Cholesterol Acyltransferase, Formation of 1-Oleoylglycerophosphoethanolamine (Delta 9), encoded by Lcat.
- Cholesterol + Phosphatidylcholine → Cholesterol Ester + 1-Palmitoleoylglycerophosphocholine (Delta 9) in the extracellular. Lecithin-Cholesterol Acyltransferase, Formation of 1-Palmitoleoylglycerophosphocholine (Delta 9), encoded by Lcat.
- Cholesterol + Phosphatidylcholine → Cholesterol Ester + 1-Palmitoylglycerophosphocholine in the extracellular. Lecithin-Cholesterol Acyltransferase, Formation of 1-Palmitoylglycerophosphocholine, encoded by Lcat.
- Cholesterol + Phosphatidylethanolamine → Cholesterol Ester + 1-Palmitoylglycerophosphoethanolamine in the extracellular. Lecithin-Cholesterol Acyltransferase, Formation of 1-Palmitoylglycerophosphoethanolamine, encoded by Lcat.
- Cholesterol + 1-Phosphatidyl-1D-Myo-Inositol → Cholesterol Ester + 1-Palmitoylglycerophosphoinositol in the extracellular. Lecithin-Cholesterol Acyltransferase, Formation of 1-Palmitoylglycerophosphoinositol, encoded by Lcat.
- Cholesterol + Phosphatidylcholine → Cholesterol Ester + 1-Stearoylglycerophosphocholine in the extracellular. Lecithin-Cholesterol Acyltransferase, Formation of 1-Stearoylglycerophosphocholine, encoded by Lcat.
- Cholesterol + Phosphatidylethanolamine → Cholesterol Ester + 1-Stearoylglycerophosphoethanolamine in the extracellular. Lecithin-Cholesterol Acyltransferase, Formation of 1-Stearoylglycerophosphoethanolamine, encoded by Lcat.
- Cholesterol + 1-Phosphatidyl-1D-Myo-Inositol → Cholesterol Ester + 1-Stearoylglycerophosphoinositol in the extracellular. Lecithin-Cholesterol Acyltransferase, Formation of 1-Stearoylglycerophosphoinositol, encoded by Lcat.
- Cholesterol + Phosphatidylcholine → Cholesterol Ester + 2-Linoleoylglycerophosphocholine in the extracellular. Lecithin-Cholesterol Acyltransferase, Formation of 2-Linoleoylglycerophosphocholine, encoded by Lcat.
- Cholesterol + Phosphatidylethanolamine → Cholesterol Ester + 2-Linoleoylglycerophosphoethanolamine in the extracellular. Lecithin-Cholesterol Acyltransferase, Formation of 2-Linoleoylglycerophosphoethanolamine, encoded by Lcat.
- Cholesterol + Phosphatidylcholine → Cholesterol Ester + 2-Oleoylglycerophosphocholine in the extracellular. Lecithin-Cholesterol Acyltransferase, Formation of 2-Oleoylglycerophosphocholine, encoded by Lcat.
- Cholesterol + Phosphatidylcholine → Cholesterol Ester + 2-Palmitoylglycerophosphocholine in the extracellular. Lecithin-Cholesterol Acyltransferase, Formation of 2-Palmitoylglycerophosphocholine, encoded by Lcat.
- Cholesterol + Phosphatidylcholine → Cholesterol Ester + 2-Stearoylglycerophosphocholine in the extracellular. Lecithin-Cholesterol Acyltransferase, Formation of 2-Stearoylglycerophosphocholine, encoded by Lcat.
- Cholesterol + Phosphatidylcholine → 1-Acyl-Sn-Glycero-3-Phosphocholine + 1-Gamma-Linolenoyl-Cholesterol, Cholesterol-Ester (18:3, Delta 6, 9, 12) in the extracellular. Lecithin-Cholesterol Acyltransferase, Formation of Cholesterol-Ester (18:3), encoded by Lcat.
- Cholesterol + Phosphatidylcholine → 1-Acyl-Sn-Glycero-3-Phosphocholine + 1-Vaccenoyl-Cholesterol, Cholesterol-Ester (18:1, Delta 11) in the extracellular. Lecithin-Cholesterol Acyltransferase, Formation of Cholesterol-Ester (18:1), encoded by Lcat.
- Cholesterol + Phosphatidylcholine → 1-Acyl-Sn-Glycero-3-Phosphocholine + Cholesteryl Arachidonate, Cholesterol-Ester (20:4, Delta 5,8,11,14) in the extracellular. Lecithin-Cholesterol Acyltransferase, Formation of Cholesterol-Ester (20:4), encoded by Lcat.
- Cholesterol + Phosphatidylcholine → Cholesterol Ester + 1-Pentadecanoylglycerophosphocholine, Sn1-Lpc (15:0) in the extracellular. Lecithin-Cholesterol Acyltransferase, Formation of 1-Pentadecanoylglycerophosphocholine, encoded by Lcat.
- Cholesterol + Phosphatidylcholine → Cholesterol Ester + 1-Arachidonoyl-Glycero-3-Phosphocholine in the extracellular. Lecithin-Cholesterol Acyltransferase, Formation of 1-Arachidonoylglycerophosphocholine, encoded by Lcat.
- Cholesterol + Phosphatidylcholine → Cholesterol Ester + 1-Octadeca-Trienoylglycerophosphocholine, Sn1-Lpc (18:3, Delta 9, 12, 15) in the extracellular. Lecithin-Cholesterol Acyltransferase, Formation of 1-Octadeca-Trienoylglycerophosphocholine, encoded by Lcat.
- Cholesterol + Phosphatidylcholine → Cholesterol Ester + 1-Octadeca-Trienoylglycerophosphocholine, Sn1-Lpc (18:3, Delta 6, 9, 12) in the extracellular. Lecithin-Cholesterol Acyltransferase, Formation of 1-Octadeca-Trienoylglycerophosphocholine (Delta 6, 9, 12), encoded by Lcat.
- Cholesterol + Phosphatidylcholine → Cholesterol Ester + 1-Nonadecanoylglycerophosphocholine, Sn1-Lpc (19:0) in the extracellular. Lecithin-Cholesterol Acyltransferase, Formation of 1-NoNADecanoylglycerophosphocholine, encoded by Lcat.
- Cholesterol + Phosphatidylcholine → Cholesterol Ester + 1-Eicosenoylglycerophosphocholine (Delta 11) ,Sn1-Lpc (20:1) in the extracellular. Lecithin-Cholesterol Acyltransferase, Formation of 1-Eicosenoylglycerophosphocholine (Delta 11), encoded by Lcat.
- Cholesterol + Phosphatidylcholine → Cholesterol Ester + 1-Eicosatetraenoylglycerophosphocholine (Delta 8, 11, 14, 17), Sn1-Lpc (20:4) in the extracellular. Lecithin-Cholesterol Acyltransferase, Formation of 1-Eicosatetraenoylglycerophosphocholine (Delta 8, 11, 14, 17), encoded by Lcat.
- Cholesterol + Phosphatidylcholine → Cholesterol Ester + 1-Eicosapentenoylglycerophosphocholine (Delta 5, 8, 11, 14, 17), Sn1-Lpc (20:5) in the extracellular. Lecithin-Cholesterol Acyltransferase, Formation of 1-Eicosapentenoylglycerophosphocholine (Delta 5, 8, 11, 14, 17), encoded by Lcat.
- Cholesterol + Phosphatidylcholine → Cholesterol Ester + 1-Docosatetraenoylglycerophosphocholine (Delta 7, 10, 13, 16), Sn1-Lpc (22:4) in the extracellular. Lecithin-Cholesterol Acyltransferase, Formation of 1-Docosatetraenoylglycerophosphocholine (Delta 7, 10, 13, 16), encoded by Lcat.
- Cholesterol + Phosphatidylcholine → Cholesterol Ester + 1-Docosapentenoylglycerophosphocholine (Delta 7, 10, 13, 16, 19), Sn1-Lpc (22:5)-W3 in the extracellular. Lecithin-Cholesterol Acyltransferase, Formation of 1-Docosapentenoylglycerophosphocholine (Delta 7, 10, 13, 16, 19), encoded by Lcat.
- Cholesterol + Phosphatidylcholine → Cholesterol Ester + 1-Docosapentenoylglycerophosphocholine (Delta 4, 7, 10, 13, 16), Sn1-Lpc (22:5)-W6 in the extracellular. Lecithin-Cholesterol Acyltransferase, Formation of 1-Docosapentenoylglycerophosphocholine (Delta 4, 7, 10, 13, 16), encoded by Lcat.
- Cholesterol + Phosphatidylcholine → Cholesterol Ester + 1-Docosahexenoylglycerophosphocholine (Delta 4, 7, 10, 13, 16, 19), Sn1-Lpc (22:6) in the extracellular. Lecithin-Cholesterol Acyltransferase, Formation of 1-Docosahexenoylglycerophosphocholine (Delta 4, 7, 10, 13, 16, 19), encoded by Lcat.
- Cholesterol + Phosphatidylethanolamine → Cholesterol Ester + 1-Arachidonoyl-Sn-Glycero-3-Phosphoethanolamine in the extracellular. Lecithin-Cholesterol Acyltransferase, Formation of 1-Arachidonoylglycerophosphoethanolamine, encoded by Lcat.
- Cholesterol + Phosphatidylethanolamine → Cholesterol Ester + 1-Eicosatrienoylglycerophosphoethanolamine (Delta 11, 14, 17), Lpe (20:3) in the extracellular. Lecithin-Cholesterol Acyltransferase, Formation of 1-Eicosatrienoylglycerophosphoethanolamine (Delta 11, 14, 17), encoded by Lcat.
- Cholesterol + Phosphatidylethanolamine → Cholesterol Ester + 1-Docosahexenoylglyceroethanolamine (Delta 4, 7, 10, 13, 16, 19), Lpe (22:6) in the extracellular. Lecithin-Cholesterol Acyltransferase, Formation of 1-Docosahexenoylglyceroethanolamine (Delta 4, 7, 10, 13, 16, 19), encoded by Lcat.
- Cholesterol + Phosphatidylethanolamine → Cholesterol Ester + 1-Docosatetraenoyglycerophosphoethanolamine (22:4, Delta 7, 10, 13, 16) in the extracellular. Lecithin-Cholesterol Acyltransferase, Formation of 1-Docosatetraenoyglycerophosphoethanolamine (22:4, Delta 7, 10, 13, 16), encoded by Lcat.
- Cholesterol + Phosphatidylethanolamine → Cholesterol Ester + 1-Dihomo-Linolenoylglycerophosphoethanolamine (20:3, Delta 8, 11, 14) in the extracellular. Lecithin-Cholesterol Acyltransferase, Formation of 1-Dihomo-Linolenoylglycerophosphoethanolamine (20:3, Delta 8, 11, 14), encoded by Lcat.
- Cholesterol + Phosphatidylethanolamine → Cholesterol Ester + 1-Didecanoylglycerophosphoethanolamine (C12:0 Pe) in the extracellular. Lecithin-Cholesterol Acyltransferase, Formation of 1-Didecanoylglycerophosphoethanolamine (C12:0 Pe), encoded by Lcat.
- Cholesterol + Phosphatidylethanolamine → Cholesterol Ester + 1-Myristoylglycerophosphoethanolamine (C14:0 Pe) in the extracellular. Lecithin-Cholesterol Acyltransferase, Formation of 1-Myristoylglycerophosphoethanolamine (C14:0 Pe), encoded by Lcat.
- Cholesterol + Phosphatidylethanolamine → Cholesterol Ester + 1-Hexadecenoylglycerophosphoethanolamine (C16:1 Pe, Delta 9) in the extracellular. Lecithin-Cholesterol Acyltransferase, Formation of 1-Hexadecenoylglycerophosphoethanolamine (C16:1 Pe, Delta 9), encoded by Lcat.
- Cholesterol + Phosphatidylethanolamine → Cholesterol Ester + 1-Tridecanoylglycerophosphoethanolamine (C13:0 Pe) in the extracellular. Lecithin-Cholesterol Acyltransferase, Formation of 1-Tridecanoylglycerophosphoethanolamine (C13:0 Pe), encoded by Lcat.
- Cholesterol + Phosphatidylethanolamine → Cholesterol Ester + 1-Pentadecanoylglycerophosphoethanolamine (C15:0 Pe) in the extracellular. Lecithin-Cholesterol Acyltransferase, Formation of 1-Pentadecanoylglycerophosphoethanolamine (C15:0 Pe), encoded by Lcat.
- Cholesterol + Phosphatidylethanolamine → Cholesterol Ester + 1-Heptadecanoylglycerophosphoethanolamine (C17:0 Pe) in the extracellular. Lecithin-Cholesterol Acyltransferase, Formation of 1-Heptadecanoylglycerophosphoethanolamine (C17:0 Pe), encoded by Lcat.
- Cholesterol + Phosphatidylcholine → Cholesterol Ester + 1-Dihomo-Linolenoylglycerophosphocholine (20:3, Delta 8, 11, 14), Lysopc A C20:3 in the extracellular. Lecithin-Cholesterol Acyltransferase, Formation of 1-Dihomo-Linolenoylglycerophosphocholine (20:3, Delta 8, 11, 14), encoded by Lcat.
- Cholesterol + 1-Phosphatidyl-1D-Myo-Inositol → Cholesterol Ester + 1-Arachidonoylglycerophosphoinositol in the extracellular. Lecithin-Cholesterol Acyltransferase, Formation of 1-Arachidonoylglycerophosphoinositol, encoded by Lcat.
- Cholesterol + Phosphatidylcholine → Cholesterol Ester + 1-Lignocericylglycerophosphocholine (24:0), Lysopc A C24 in the extracellular. Lecithin-Cholesterol Acyltransferase, Formation of 1-1-Lignocericylglycerophosphocholine (24:0), encoded by Lcat.
- Cholesterol + Phosphatidylcholine → Cholesterol Ester + Lysopc A C26:1 (Delta 5) in the extracellular. Lecithin-Cholesterol Acyltransferase, Formation of Lysopc A C26:1 (Delta 5), encoded by Lcat.
- Cholesterol + Phosphatidylcholine → Cholesterol Ester + Lysopc A C28:1 (Delta 5) in the extracellular. Lecithin-Cholesterol Acyltransferase, Formation of Lysopc A C28:1 (Delta 5), encoded by Lcat.
- Cholesterol + Phosphatidylcholine → Cholesterol Ester + Lysopc A C28:0 in the extracellular. Lecithin-Cholesterol Acyltransferase, Formation of Lysopc A C28:0, encoded by Lcat.
- Cholesterol + Phosphatidylcholine → Cholesterol Ester + 1-Docosahexaenoylglycerophosphocholine in the extracellular. Lecithin-Cholesterol Acyltransferase, Formation of 1-Docosahexaenoylglycerophosphocholine, encoded by Lcat.
- Cholesterol + Phosphatidylcholine → Cholesterol Ester + 1-Eicosadienoylglycerophosphocholine (Delta 11,14) in the extracellular. Lecithin-Cholesterol Acyltransferase, Formation of 1-Eicosadienoylglycerophosphocholine (Delta 11, 14), encoded by Lcat.
- Cholesterol + Phosphatidylcholine → Cholesterol Ester + 1-Eicosatrienoylglycerophosphocholine (Delta 11, 14, 17) in the extracellular. Lecithin-Cholesterol Acyltransferase, Formation of 1-Eicosatrienoylglycerophosphocholine (Delta 11, 14, 17), encoded by Lcat.
- Cholesterol + Phosphatidylcholine → Cholesterol Ester + 1-Heptadecanoylglycerophosphocholine in the extracellular. Lecithin-Cholesterol Acyltransferase, Formation of 1-Heptadecanoylglycerophosphocholine, encoded by Lcat.
- Cholesterol + Phosphatidylcholine → Cholesterol Ester + 1-Linoleoylglycerophosphocholine (Delta 9,12) in the extracellular. Lecithin-Cholesterol Acyltransferase, Formation of 1-Linoleoylglycerophosphocholine (Delta 9, 12), encoded by Lcat.
- Cholesterol + Phosphatidylethanolamine → Cholesterol Ester + 1-Linoleoylglycerophosphoethanolamine (Delta 9,12) in the extracellular. Lecithin-Cholesterol Acyltransferase, Formation of 1-Linoleoylglycerophosphoethanolamine (Delta 9, 12), encoded by Lcat.
- Water + 1-Gamma-Linolenoyl-Cholesterol, Cholesterol-Ester (18:3, Delta 6, 9, 12) → Proton + Cholesterol + Gamma-Linolenate in the lysosome. Hydrolysis of 1-Gamma-Linolenoyl-Cholesterol, Cholesterol-Ester (18:3, Delta 6, 9, 12), encoded by Lipa or Cel.
- Water + 1-Linoleoyl-Cholesterol, Cholesterol-Ester (18:2, Delta 9, 12) → Proton + Cholesterol + Linoleate in the lysosome. Hydrolysis of 1-Linoleoyl-Cholesterol, Cholesterol-Ester (18:2, Delta 9, 12), encoded by Lipa or Cel.
- Water + 1-Timnodnoyl-Cholesterol, Cholesterol-Ester (20:5, Delta 5,8,11,14,17) → Proton + Cholesterol + Timnodonic Acid C20:5, N-3 in the lysosome. Hydrolysis of 1-Timnodnoyl-Cholesterol, Cholesterol-Ester (20:5, Delta 5, 8, 11, 14, 17), encoded by Lipa or Cel.
- Water + Cholesteryl Docosahexanoate, Cholesterol-Ester (22:6, Delta 4,7,10,13,16,19) → Proton + Cholesterol + Cervonic Acid, C22:6 N-3 in the lysosome. Hydrolysis of Cholesteryl Docosahexanoate, Cholesterol-Ester (22:6, Delta 4, 7, 10, 13, 16, 19), encoded by Lipa or Cel.
- Oxygen + Proton + Nicotinamide Adenine Dinucleotide Phosphate - Reduced + Squalene → Water + Nicotinamide Adenine Dinucleotide Phosphate + Squalene 2,3-Epoxide in the cytoplasm. Squalene monooxygenase (EC 1.14.13.132, 1.14.14.17, 1.14.99.7), encoded by Sqle.
- Squalene 2,3-Epoxide → Lanosterol in the cytoplasm. Lanosterol synthase (EC 5.4.99.7), encoded by Lss.
- 3 Oxygen + 2 Proton + 3 Nicotinamide Adenine Dinucleotide Phosphate - Reduced + Lanosterol → 4 Water + 3 Nicotinamide Adenine Dinucleotide Phosphate + Formate + 4,4-Dimethyl-5Alpha-Cholesta-8,14,24-Trien-3Beta-Ol in the cytoplasm. Cytochrome P450 lanosterol 14 alpha demethylase  NADP, encoded by Cyp4f15.
- Proton + Nicotinamide Adenine Dinucleotide Phosphate - Reduced + 4,4-Dimethyl-5Alpha-Cholesta-8,14,24-Trien-3Beta-Ol → Nicotinamide Adenine Dinucleotide Phosphate + 14-Demethyllanosterol in the cytoplasm. C 14 sterol reductase, encoded by Lbr or Tm7sf2.
- Oxygen + Proton + Nicotinamide Adenine Dinucleotide Phosphate - Reduced + 14-Demethyllanosterol → Water + Nicotinamide Adenine Dinucleotide Phosphate + 4'-Hydroxymethyl-4'-Methyl-5'-Cholesta-8,24-Dien-3'-Ol in the cytoplasm. Methylsterol Monooxygenase, encoded by Msmo1 or Faxdc2.
- Oxygen + Proton + Nicotinamide Adenine Dinucleotide Phosphate - Reduced + 4'-Hydroxymethyl-4'-Methyl-5'-Cholesta-8,24-Dien-3'-Ol → 2 Water + Nicotinamide Adenine Dinucleotide Phosphate + 4'-Formyl-4'-Methyl-5'-Cholesta-8,24-Dien-3'-Ol in the cytoplasm. Methylsterol Monooxygenase, encoded by Msmo1 or Faxdc2.
- Oxygen + Proton + Nicotinamide Adenine Dinucleotide Phosphate - Reduced + 4'-Formyl-4'-Methyl-5'-Cholesta-8,24-Dien-3'-Ol → Water + Nicotinamide Adenine Dinucleotide Phosphate + 4Alpha-Methylzymosterol-4-Carboxylate in the cytoplasm. Methylsterol Monooxygenase, encoded by Msmo1 or Faxdc2.
- Nicotinamide Adenine Dinucleotide Phosphate + 4Alpha-Methylzymosterol-4-Carboxylate → Proton + Nicotinamide Adenine Dinucleotide Phosphate - Reduced + Carbon Dioxide + 3-Keto-4-Methylzymosterol in the cytoplasm. 3Beta-Hydroxysteroid-4Alpha-Carboxylate 3-Dehydrogenase (Decarboxylating), encoded by Nsdhl.
- 3 Proton + Nicotinamide Adenine Dinucleotide Phosphate + 3-Keto-4-Methylzymosterol ⇌ Nicotinamide Adenine Dinucleotide Phosphate - Reduced + 4Alpha-Methylzymosterol in the cytoplasm. 3Beta-Hydroxysteroid 3-Dehydrogenase, encoded by Hsd17b7.
- Oxygen + Proton + Nicotinamide Adenine Dinucleotide Phosphate - Reduced + 4Alpha-Methylzymosterol → Water + Nicotinamide Adenine Dinucleotide Phosphate + 4'-Hydroxymethyl-5'-Cholesta-8,24-Dien-3'-Ol in the cytoplasm. Methylsterol Monooxygenase, encoded by Msmo1 or Faxdc2.
- Oxygen + Proton + Nicotinamide Adenine Dinucleotide Phosphate - Reduced + 4'-Hydroxymethyl-5'-Cholesta-8,24-Dien-3'-Ol → 2 Water + Nicotinamide Adenine Dinucleotide Phosphate + 4'-Formyl-5'-Cholesta-8,24-Dien-3'-Ol in the cytoplasm. Methylsterol Monooxygenase, encoded by Msmo1 or Faxdc2.
- Oxygen + Proton + Nicotinamide Adenine Dinucleotide Phosphate - Reduced + 4'-Formyl-5'-Cholesta-8,24-Dien-3'-Ol → Water + Nicotinamide Adenine Dinucleotide Phosphate + 4'-Carboxy-5'-Cholesta-8,24-Dien-3'-Ol in the cytoplasm. Methylsterol Monooxygenase, encoded by Msmo1 or Faxdc2.
- Nicotinamide Adenine Dinucleotide Phosphate + 4'-Carboxy-5'-Cholesta-8,24-Dien-3'-Ol → Proton + Nicotinamide Adenine Dinucleotide Phosphate - Reduced + Carbon Dioxide + 5Alpha-Cholesta-8,24-Dien-3-One in the cytoplasm. 3Beta-Hydroxysteroid-4Alpha-Carboxylate 3-Dehydrogenase (Decarboxylating), encoded by Nsdhl.
- Proton + Nicotinamide Adenine Dinucleotide Phosphate - Reduced + 5Alpha-Cholesta-8,24-Dien-3-One → Nicotinamide Adenine Dinucleotide Phosphate + Zymosterol in the cytoplasm. 3Beta-Hydroxysteroid 3-Dehydrogenase, encoded by Hsd17b7.
- Zymosterol → 5Alpha-Cholesta-7,24-Dien-3Beta-Ol in the cytoplasm. Delta8,24-cholestadien-3beta-ol delta7-delta8-isomerase (EC 5.3.3.5), encoded by Ebp.
- Oxygen + Proton + Nicotinamide Adenine Dinucleotide Phosphate - Reduced + 5Alpha-Cholesta-7,24-Dien-3Beta-Ol → 2 Water + Nicotinamide Adenine Dinucleotide Phosphate + Cholesta-5,7,24-Trien-3Beta-Ol in the cytoplasm. HMR 1516, encoded by Sc5d.
- Proton + Nicotinamide Adenine Dinucleotide Phosphate - Reduced + Cholesta-5,7,24-Trien-3Beta-Ol ⇌ Nicotinamide Adenine Dinucleotide Phosphate + Desmosterol in the cytoplasm. 7-Dehydrocholesterol Reductase (EC 1.3.1.21), no gene assigned.
- Nicotinamide Adenine Dinucleotide + 4Alpha-Methylzymosterol-4-Carboxylate → Proton + Nicotinamide Adenine Dinucleotide - Reduced + Carbon Dioxide + 3-Keto-4-Methylzymosterol in the cytoplasm. C 3 sterol dehydrogenase  4 methylzymosterol (EC 5.3.3.1), encoded by Nsdhl.
- Proton + Nicotinamide Adenine Dinucleotide Phosphate - Reduced + Lanosterol ⇌ Nicotinamide Adenine Dinucleotide Phosphate + 24,25-Dihydrolanosterol in the cytoplasm. RE2407C, no gene assigned.
- Carbon Dioxide + 3 24,25-Dihydrolanosterol ⇌ 2 Water + 3 4,4-Dimethylcholesta-8(9),14-Dien-3Beta-Ol + 4 One Carbon Unit in the cytoplasm. RE3180C, no gene assigned.
- Proton + Nicotinamide Adenine Dinucleotide Phosphate - Reduced + 4,4-Dimethylcholesta-8(9),14-Dien-3Beta-Ol ⇌ Nicotinamide Adenine Dinucleotide Phosphate + 4,4-Dimethylcholesta-8(9)-En-3Beta-Ol in the cytoplasm. Delta14-Sterol Reductase, encoded by Tm7sf2.
- Oxygen + Proton + Nicotinamide Adenine Dinucleotide Phosphate - Reduced + 4,4-Dimethylcholesta-8(9)-En-3Beta-Ol → Water + Nicotinamide Adenine Dinucleotide Phosphate + 4'-Hydroxymethyl-4'-Methyl-5'-Cholesta-8-En-3'-Ol in the cytoplasm. Methylsterol Monooxygenase, encoded by Msmo1 or Faxdc2.
- Oxygen + Proton + Nicotinamide Adenine Dinucleotide Phosphate - Reduced + 4'-Hydroxymethyl-4'-Methyl-5'-Cholesta-8-En-3'-Ol → 2 Water + Nicotinamide Adenine Dinucleotide Phosphate + 4'-Formyl-4'-Methyl-5'-Cholesta-8-En-3'-Ol in the cytoplasm. Methylsterol Monooxygenase, encoded by Msmo1 or Faxdc2.
- Oxygen + Proton + Nicotinamide Adenine Dinucleotide Phosphate - Reduced + 4'-Formyl-4'-Methyl-5'-Cholesta-8-En-3'-Ol → Water + Nicotinamide Adenine Dinucleotide Phosphate + 4'-Carboxy-4'-Methyl-5'-Cholesta-8-En-3'-Ol in the cytoplasm. Methylsterol Monooxygenase, encoded by Msmo1 or Faxdc2.
- Nicotinamide Adenine Dinucleotide Phosphate + 4'-Carboxy-4'-Methyl-5'-Cholesta-8-En-3'-Ol → Proton + Nicotinamide Adenine Dinucleotide Phosphate - Reduced + Carbon Dioxide + 4'-Methyl-5'-Cholesta-8-En-3-One in the cytoplasm. 3Beta-Hydroxysteroid-4Alpha-Carboxylate 3-Dehydrogenase (Decarboxylating), encoded by Nsdhl.
- Proton + Nicotinamide Adenine Dinucleotide Phosphate - Reduced + 4'-Methyl-5'-Cholesta-8-En-3-One → Nicotinamide Adenine Dinucleotide Phosphate + 4'-Methyl-Cholesta-8-Enol in the cytoplasm. 3Beta-Hydroxysteroid 3-Dehydrogenase, encoded by Hsd17b7.
- Oxygen + Proton + Nicotinamide Adenine Dinucleotide Phosphate - Reduced + 4'-Methyl-Cholesta-8-Enol → Water + Nicotinamide Adenine Dinucleotide Phosphate + 4Alpha-Hydroxymethyl-5Alpha-Cholesta-8-En-3Beta-Ol in the cytoplasm. Methylsterol Monooxygenase, encoded by Msmo1 or Faxdc2.
- Oxygen + Proton + Nicotinamide Adenine Dinucleotide Phosphate - Reduced + 4Alpha-Hydroxymethyl-5Alpha-Cholesta-8-En-3Beta-Ol → 2 Water + Nicotinamide Adenine Dinucleotide Phosphate + 4Alpha-Formyl-5Alpha-Cholesta-8-En-3Beta-Ol in the cytoplasm. Methylsterol Monooxygenase, encoded by Msmo1 or Faxdc2.
- Oxygen + Proton + Nicotinamide Adenine Dinucleotide Phosphate - Reduced + 4Alpha-Formyl-5Alpha-Cholesta-8-En-3Beta-Ol → Water + Nicotinamide Adenine Dinucleotide Phosphate + 4'-Carboxy-5'-Cholesta-8-En-3'-Ol in the cytoplasm. Methylsterol Monooxygenase, encoded by Msmo1 or Faxdc2.
- Nicotinamide Adenine Dinucleotide Phosphate + 4'-Carboxy-5'-Cholesta-8-En-3'-Ol → Proton + Nicotinamide Adenine Dinucleotide Phosphate - Reduced + Carbon Dioxide + 5Alpha-Cholest-8-En-3-One in the cytoplasm. 3Beta-Hydroxysteroid-4Alpha-Carboxylate 3-Dehydrogenase (Decarboxylating), encoded by Nsdhl.
- Proton + Nicotinamide Adenine Dinucleotide Phosphate - Reduced + 5Alpha-Cholest-8-En-3-One → Nicotinamide Adenine Dinucleotide Phosphate + Cholesta-8(9)-En-3Beta-Ol in the cytoplasm. 3Beta-Hydroxysteroid 3-Dehydrogenase, encoded by Hsd17b7.
- Cholesta-8(9)-En-3Beta-Ol ⇌ 5Alpha-Cholest-7-En-3Beta-Ol in the cytoplasm. 5alpha-cholest-7-en-3beta-ol delta7-delta8-isomerase (EC 5.3.3.5), encoded by Ebp.
- Oxygen + Proton + Nicotinamide Adenine Dinucleotide Phosphate - Reduced + 24,25-Dihydrolanosterol → Water + Nicotinamide Adenine Dinucleotide Phosphate + 4,4-Dimethyl-14Alpha-Hydroxymethyl-5Alpha-Cholest-8-En-3Beta-Ol in the cytoplasm. Sterol 14Alpha-Demethylase, encoded by Cyp51.
- Oxygen + Proton + Nicotinamide Adenine Dinucleotide Phosphate - Reduced + 4,4-Dimethyl-14Alpha-Hydroxymethyl-5Alpha-Cholest-8-En-3Beta-Ol → 2 Water + Nicotinamide Adenine Dinucleotide Phosphate + 4,4-Dimethyl-14Alpha-Formyl-5Alpha-Cholest-8-En-3Beta-Ol in the cytoplasm. Sterol 14Alpha-Demethylase, encoded by Cyp51.
- Oxygen + Nicotinamide Adenine Dinucleotide Phosphate - Reduced + 4,4-Dimethyl-14Alpha-Formyl-5Alpha-Cholest-8-En-3Beta-Ol → Water + Nicotinamide Adenine Dinucleotide Phosphate + Formate + 4,4-Dimethyl-5Alpha-Cholesta-8,14-Dien-3Beta-Ol in the cytoplasm. Sterol 14Alpha-Demethylase, encoded by Cyp51.
- Proton + Nicotinamide Adenine Dinucleotide Phosphate - Reduced + 4,4-Dimethyl-5Alpha-Cholesta-8,14-Dien-3Beta-Ol → Nicotinamide Adenine Dinucleotide Phosphate + 4,4-Dimethylcholesta-8(9)-En-3Beta-Ol in the cytoplasm. Delta14-Sterol Reductase, encoded by Lbr or Tm7sf2.
- Carbon Dioxide + 3 Lanosterol → 2 Water + 3 4,4-Dimethyl-5Alpha-Cholesta-8,14,24-Trien-3Beta-Ol + 4 One Carbon Unit in the cytoplasm. RE3181C, no gene assigned.
- Proton + Nicotinamide Adenine Dinucleotide Phosphate - Reduced + Cholesta-5,7-Dien-3Beta-Ol → Nicotinamide Adenine Dinucleotide Phosphate + Cholesterol in the cytoplasm. Cholesterol:NADP+ Delta7-Oxidoreductase, encoded by Dhcr7.
- R Group 2 Coenzyme A + Cholesterol → Coenzyme A + Cholesterol Ester in the cytoplasm. Sterol O-acyltransferase (acyl-Coenzyme A: cholesterol acyltransferase) 1, encoded by Soat1.
- R Total Coenzyme A + Cholesterol → Coenzyme A + Cholesterol Ester in the cytoplasm. Esterification of Cholesterol to Cholesterol Ester, encoded by Soat2 or Soat1.